Fatty acid oxidation in Bacillus cereus VD196
Subsystem of AGORA2 Bacillus cereus VD196, a genome-scale metabolic model of Bacillus cereus VD196, version 2.01. It holds 14 reactions and 23 genes.

reaction | equation | compartment | EC | gene rule | PMID
ACACT2r: acetyl-CoA C-acyltransferase (butanoyl-CoA) (r) | Acetyl-CoA + Butanoyl-CoA ⇌ 3-Oxohexanoyl-CoA + CoA | cytosol | 2.3.1.16 | IKE_RS22705 or (IKE_RS21055 or IKE_RS13515 or IKE_RS25865) or (IKE_RS21055 or WP_011110498.1 or WP_001077998.1 or WP_001206324.1 or IKE_RS13515 or IKE_RS25865 or WP_000552081.1) | -
ACACT3r: acetyl-CoA C-acyltransferase (hexanoyl-CoA) (r) | Acetyl-CoA + Hexanoyl-CoA (n-C6:0CoA) ⇌ 3-Oxooctanoyl-CoA + CoA | cytosol | 2.3.1.16 | IKE_RS22705 or (IKE_RS25865 or IKE_RS13515 or IKE_RS21055) | -
ACACT4r: acetyl-CoA C-acyltransferase (octanoyl-CoA) (r) | Acetyl-CoA + Octanoyl-CoA (n-C8:0CoA) ⇌ 3-Oxodecanoyl-CoA + CoA | cytosol | 2.3.1.16 | IKE_RS22705 or (IKE_RS21055 or IKE_RS25865 or IKE_RS13515) | -
ACACT5r: acetyl-CoA C-acyltransferase (decanoyl-CoA) (r) | Acetyl-CoA + Decanoyl-CoA (n-C10:0CoA) ⇌ 3-Oxododecanoyl-CoA + CoA | cytosol | 2.3.1.16 | IKE_RS22705 or (IKE_RS21055 or IKE_RS13515 or IKE_RS25865) | -
ACACT6r: acetyl-CoA C-acyltransferase (dodecanoyl-CoA) (r) | Acetyl-CoA + Dodecanoyl-CoA (n-C12:0CoA) ⇌ 3-Oxotetradecanoyl-CoA + CoA | cytosol | 2.3.1.16 | IKE_RS22705 or (IKE_RS21055 or IKE_RS13515 or IKE_RS25865) | -
ACACT7r: acetyl-CoA C-acyltransferase (tetradecanoyl-CoA) (r) | Acetyl-CoA + Tetradecanoyl-CoA (n-C14:0CoA) ⇌ 3-oxopalmitoyl-CoA(4-) + CoA | cytosol | 2.3.1.16 | IKE_RS22705 or (IKE_RS25865 or IKE_RS13515 or IKE_RS21055) | -
ACAH: O-Acylcarnitine acylhydrolase | H2O + O-Acylcarnitine ⇌ R total + L-Carnitine + H+ | cytosol | - | WP_033693186.1 or IKE_RS11920 | -
ACCOAC: Acetyl Coenzyme A Carboxylase | Acetyl-CoA + ATP + Bicarbonate → ADP + H+ + Malonyl-CoA + phosphate | cytosol | 6.4.1.2 | WP_000486749.1 or (IKE_RS17170 or IKE_RS17655) | -
MCOATA: Malonyl Coenzyme A-Acp Transacylase | acyl carrier protein + Malonyl-CoA ⇌ CoA + Malonyl-[acyl-carrier protein] | cytosol | 2.3.1.85 | IKE_RS14670 | -
ACOATA: Acetyl Coenzyme A Acp Transacylase | acyl carrier protein + Acetyl-CoA ⇌ Acetyl-ACP + CoA | cytosol | 2.3.1.38 | IKE_RS00815 and IKE_RS00810 | -
HACLCOAOR: (3S)-3-Hydroxyacyl-CoA:NAD+ oxidoreductase | (S)-3-Hydroxyacyl-CoA + NAD+ ⇌ 3-Oxoacyl-CoA + H+ + NADH | cytosol | - | IKE_RS21060 | -
HACOAOR: (3R)-3-Hydroxyacyl-CoA:NADP+ oxidoreductase | NADP+ + (R)-3-Hydroxyacyl-CoA ⇌ 3-Oxoacyl-CoA + H+ + NADPH | cytosol | - | IKE_RS01470 or WP_000250409.1 | -
HBCOAOR: (S)-3-Hydroxybutanoyl-CoA:NADP+ oxidoreductase | 3-Hydroxybutanoyl-CoA + NADP+ ⇌ Acetoacetyl-CoA + 2 H+ + NADPH | cytosol | - | WP_000538875.1 or IKE_RS22700 | -
PCOAAT: Palmitoyl-CoA:retinol O-acyltransferase | O2 + Palmitoyl-CoA (n-C16:0CoA) + All-trans-Retinol → Retinyl Palmitate + CoA + H2O | cytosol | - | IKE_RS22915 or WP_000067215.1 | -